Valine, leucine and isoleucine degradation in Blautia sp. CAG:237
Subsystem of 1262755.0 (lanl/friendlyNets), a genome-scale metabolic model of Blautia sp. CAG:237. It holds 5 reactions and 3 genes.
The model file names no subsystems; reactions are grouped by the subsystem or pathway that their identifiers have in BiGG, VMH, KEGG or MetaCyc, so a group may be only a fragment of its pathway.

- Propionyl-CoA + ATP + H2CO3 -> D-methylmalonyl-CoA + ADP + Phosphate + H+ in the cytosol. Propanoyl-CoA:carbon-dioxide ligase (ADP-forming) (EC 6.4.1.3), encoded by CDB78328.1.
- L-Isoleucine + 2-Oxoglutarate <-> 3MOP + L-Glutamate in the cytosol. L-Isoleucine:2-oxoglutarate aminotransferase (EC 2.6.1.42), encoded by CDB76368.1.
- L-Valine + 2-Oxoglutarate <-> L-Glutamate + 3-Methyl-2-oxobutanoate in the cytosol. L-Valine:2-oxoglutarate aminotransferase (EC 2.6.1.42, 2.6.1.6), encoded by CDB76368.1.
- 2-Oxoglutarate + L-Leucine <-> 4MOP + L-Glutamate in the cytosol. L-Leucine:2-oxoglutarate aminotransferase (EC 2.6.1.42, 2.6.1.6, 2.6.1.67), encoded by CDB76368.1.
- Acetyl-CoA + Propionyl-CoA <-> 2-Methylacetoacetyl-CoA + CoA in the cytosol. acetyl-CoA:propanoyl-CoA 2-C-acetyltransferase (EC 2.3.1.16, 2.3.1.9), encoded by CDB76305.1.

Genes: CDB78328.1, CDB76368.1, CDB76305.1